Histidine metabolism in an organism or community that the file does not name
Subsystem of bin80.mdl (vicru93/Community-scale-metabolic-modelling-in-AD), a genome-scale metabolic model of an organism or community that the file does not name. It holds 10 reactions.
The model file names no subsystems; reactions are grouped by the subsystem or pathway that their identifiers have in BiGG, VMH, KEGG or MetaCyc, so a group may be only a fragment of its pathway.

1. 1-(5-phospho-D-ribosyl)-ATP:diphosphate phospho-alpha-D-ribosyl-transferase, EC 2.4.2.17
   ATP + PRPP -> Phosphoribosyl-ATP + PPi + H+  (cytosol)

2. Phosphoribosyl-ATP pyrophosphohydrolase, EC 3.6.1.31
   H2O + Phosphoribosyl-ATP -> PPi + 2 H+ + Phosphoribosyl-AMP  (cytosol)

3. 1-(5-phospho-D-ribosyl)-AMP 1,6-hydrolase, EC 3.5.4.19
   Phosphoribosyl-AMP + H2O -> phosphoribosylformiminoaicar-phosphate  (cytosol)

4. N-(5'-Phospho-D-ribosylformimino)-5-amino-1- (5''-phospho-D-ribosyl)-4-imidazolecarboxamide ketol-isomerase, EC 5.3.1.16
   H+ + phosphoribosylformiminoaicar-phosphate -> phosphoribulosylformimino-AICAR-phosphate  (cytosol)

5. Imidazole-glycerol-3-phosphate synthase, EC 2.4.2.-, 4.1.3.-, 4.3.2.10
   L-Glutamine + phosphoribulosylformimino-AICAR-phosphate -> D-erythro-imidazol-glycerol-phosphate + AICAR + L-Glutamate + 2 H+  (cytosol)

6. 5-Amino-2-oxopentanoate:2-oxoglutarate aminotransferase, EC 2.6.1.9
   imidazole acetol-phosphate + L-Glutamate -> L-histidinol-phosphate + 2-Oxoglutarate  (cytosol)

7. L-Histidinol-phosphate phosphohydrolase, EC 3.1.3.15
   H2O + L-histidinol-phosphate -> L-Histidinol + Phosphate  (cytosol)

8. L-Histidinol:NAD+ oxidoreductase, EC 1.1.1.23
   NAD + L-Histidinol -> L-Histidinal + NADH + H+  (cytosol)

9. L-Histidinal:NAD+ oxidoreductase, EC 1.1.1.23
   H2O + NAD + L-Histidinal -> NADH + 2 H+ + L-Histidine  (cytosol)

10. D-erythro-1-(Imidazol-4-yl)glycerol 3-phosphate hydro-lyase, EC 4.2.1.19
   D-erythro-imidazol-glycerol-phosphate -> H2O + imidazole acetol-phosphate  (cytosol)